Fatty acid metabolism - Pimelobacter simplex
KEGG pathway psim01212
Organism: Pimelobacter simplex (Prokaryotes > Bacteria > Actinomycetota > Pimelobacter)
Projected from a reference pathway through KEGG orthologs, so not all of it need apply to this organism.
Class: Pathway map

beta-Oxidation (module M00087, complete in this genome):
1) Palmitoyl-CoA => trans-Hexadec-2-enoyl-CoA. Palmitoyl-CoA + FAD <=> trans-Hexadec-2-enoyl-CoA + FADH2 (R01279, EC 1.3.3.6, 1.3.8.7, 1.3.8.8). Catalysed by acyl-CoA oxidase: KR76_03245; acyl-CoA dehydrogenase: KR76_13030, KR76_17670, KR76_22240; long-chain-acyl-CoA dehydrogenase: KR76_06895.
2) trans-Hexadec-2-enoyl-CoA <=> (S)-3-Hydroxyhexadecanoyl-CoA. (S)-3-Hydroxyhexadecanoyl-CoA <=> trans-Hexadec-2-enoyl-CoA + H2O (R04738, EC 4.2.1.17). Catalysed by enoyl-CoA hydratase: KR76_09330; 3-hydroxyacyl-CoA dehydrogenase / enoyl-CoA hydratase / 3-hydroxybutyryl-CoA epimerase: KR76_00685.
3) (S)-3-Hydroxyhexadecanoyl-CoA <=> 3-Oxopalmitoyl-CoA. (S)-3-Hydroxyhexadecanoyl-CoA + NAD+ <=> 3-Oxopalmitoyl-CoA + NADH + H+ (R04737, EC 1.1.1.35). Catalysed by 3-hydroxyacyl-CoA dehydrogenase / enoyl-CoA hydratase / 3-hydroxybutyryl-CoA epimerase: KR76_00685.
4) 3-Oxopalmitoyl-CoA <=> Tetradecanoyl-CoA + Acetyl-CoA. Tetradecanoyl-CoA + Acetyl-CoA <=> CoA + 3-Oxopalmitoyl-CoA (R03991, EC 2.3.1.16). Catalysed by acetyl-CoA acyltransferase: KR76_09470, KR76_14430.
5) Tetradecanoyl-CoA => trans-Tetradec-2-enoyl-CoA. Tetradecanoyl-CoA + FAD <=> trans-Tetradec-2-enoyl-CoA + FADH2 (R03990, EC 1.3.3.6, 1.3.8.7, 1.3.8.8). Catalysed by acyl-CoA oxidase: KR76_03245; acyl-CoA dehydrogenase: KR76_13030, KR76_17670, KR76_22240; long-chain-acyl-CoA dehydrogenase: KR76_06895.
6) trans-Tetradec-2-enoyl-CoA <=> (S)-3-Hydroxytetradecanoyl-CoA. (S)-3-Hydroxytetradecanoyl-CoA <=> trans-Tetradec-2-enoyl-CoA + H2O (R04740, EC 4.2.1.17). Catalysed by enoyl-CoA hydratase: KR76_09330; 3-hydroxyacyl-CoA dehydrogenase / enoyl-CoA hydratase / 3-hydroxybutyryl-CoA epimerase: KR76_00685.
7) (S)-3-Hydroxytetradecanoyl-CoA <=> 3-Oxotetradecanoyl-CoA. (S)-3-Hydroxytetradecanoyl-CoA + NAD+ <=> 3-Oxotetradecanoyl-CoA + NADH (R04739, EC 1.1.1.35). Catalysed by 3-hydroxyacyl-CoA dehydrogenase / enoyl-CoA hydratase / 3-hydroxybutyryl-CoA epimerase: KR76_00685.
8) 3-Oxotetradecanoyl-CoA <=> Lauroyl-CoA + Acetyl-CoA. Lauroyl-CoA + Acetyl-CoA <=> CoA + 3-Oxotetradecanoyl-CoA (R03858, EC 2.3.1.16). Catalysed by acetyl-CoA acyltransferase: KR76_09470, KR76_14430.
9) Lauroyl-CoA => 2-trans-Dodecenoyl-CoA. Lauroyl-CoA + FAD <=> 2-trans-Dodecenoyl-CoA + FADH2 (R03857, EC 1.3.3.6, 1.3.8.7, 1.3.8.8). Catalysed by acyl-CoA oxidase: KR76_03245; acyl-CoA dehydrogenase: KR76_13030, KR76_17670, KR76_22240; long-chain-acyl-CoA dehydrogenase: KR76_06895.
10) 2-trans-Dodecenoyl-CoA <=> (S)-3-Hydroxydodecanoyl-CoA. (S)-3-Hydroxydodecanoyl-CoA <=> 2-trans-Dodecenoyl-CoA + H2O (R04170, EC 4.2.1.17). Catalysed by enoyl-CoA hydratase: KR76_09330; 3-hydroxyacyl-CoA dehydrogenase / enoyl-CoA hydratase / 3-hydroxybutyryl-CoA epimerase: KR76_00685.
11) (S)-3-Hydroxydodecanoyl-CoA <=> 3-Oxododecanoyl-CoA. (S)-3-Hydroxydodecanoyl-CoA + NAD+ <=> 3-Oxododecanoyl-CoA + NADH + H+ (R04741, EC 1.1.1.35). Catalysed by 3-hydroxyacyl-CoA dehydrogenase / enoyl-CoA hydratase / 3-hydroxybutyryl-CoA epimerase: KR76_00685.
12) 3-Oxododecanoyl-CoA <=> Decanoyl-CoA + Acetyl-CoA. Decanoyl-CoA + Acetyl-CoA <=> CoA + 3-Oxododecanoyl-CoA (R04742, EC 2.3.1.16). Catalysed by acetyl-CoA acyltransferase: KR76_09470, KR76_14430.
13) Decanoyl-CoA => trans-Dec-2-enoyl-CoA. Decanoyl-CoA + FAD <=> trans-Dec-2-enoyl-CoA + FADH2 (R04754, EC 1.3.3.6, 1.3.8.7, 1.3.8.8). Catalysed by acyl-CoA oxidase: KR76_03245; acyl-CoA dehydrogenase: KR76_13030, KR76_17670, KR76_22240; long-chain-acyl-CoA dehydrogenase: KR76_06895.
14) trans-Dec-2-enoyl-CoA <=> (S)-Hydroxydecanoyl-CoA. (S)-Hydroxydecanoyl-CoA <=> trans-Dec-2-enoyl-CoA + H2O (R04744, EC 4.2.1.17). Catalysed by enoyl-CoA hydratase: KR76_09330; 3-hydroxyacyl-CoA dehydrogenase / enoyl-CoA hydratase / 3-hydroxybutyryl-CoA epimerase: KR76_00685.
15) (S)-Hydroxydecanoyl-CoA <=> 3-Oxodecanoyl-CoA. Reaction R04743. No gene is listed for this step.
16) 3-Oxodecanoyl-CoA <=> Octanoyl-CoA + Acetyl-CoA. Octanoyl-CoA + Acetyl-CoA <=> CoA + 3-Oxodecanoyl-CoA (R03778, EC 2.3.1.16). Catalysed by acetyl-CoA acyltransferase: KR76_09470, KR76_14430.
17) Octanoyl-CoA => trans-Oct-2-enoyl-CoA. Octanoyl-CoA + FAD <=> trans-Oct-2-enoyl-CoA + FADH2 (R03777, EC 1.3.3.6, 1.3.8.7, 1.3.8.8). Catalysed by acyl-CoA oxidase: KR76_03245; acyl-CoA dehydrogenase: KR76_13030, KR76_17670, KR76_22240; long-chain-acyl-CoA dehydrogenase: KR76_06895.
18) trans-Oct-2-enoyl-CoA <=> (S)-3-Hydroxyoctanoyl-CoA. (S)-3-Hydroxyoctanoyl-CoA <=> trans-Oct-2-enoyl-CoA + H2O (R04746, EC 4.2.1.17). Catalysed by enoyl-CoA hydratase: KR76_09330; 3-hydroxyacyl-CoA dehydrogenase / enoyl-CoA hydratase / 3-hydroxybutyryl-CoA epimerase: KR76_00685.
19) (S)-3-Hydroxyoctanoyl-CoA <=> 3-Oxooctanoyl-CoA. (S)-3-Hydroxyoctanoyl-CoA + NAD+ <=> 3-Oxooctanoyl-CoA + NADH + H+ (R04745, EC 1.1.1.35). Catalysed by 3-hydroxyacyl-CoA dehydrogenase / enoyl-CoA hydratase / 3-hydroxybutyryl-CoA epimerase: KR76_00685.
20) 3-Oxooctanoyl-CoA <=> Hexanoyl-CoA + Acetyl-CoA. Hexanoyl-CoA + Acetyl-CoA <=> CoA + 3-Oxooctanoyl-CoA (R04747, EC 2.3.1.16). Catalysed by acetyl-CoA acyltransferase: KR76_09470, KR76_14430.
21) Hexanoyl-CoA => trans-Hex-2-enoyl-CoA. Hexanoyl-CoA + FAD <=> trans-Hex-2-enoyl-CoA + FADH2 (R04751, EC 1.3.3.6, 1.3.8.7, 1.3.8.8). Catalysed by acyl-CoA oxidase: KR76_03245; acyl-CoA dehydrogenase: KR76_13030, KR76_17670, KR76_22240; long-chain-acyl-CoA dehydrogenase: KR76_06895.
22) trans-Hex-2-enoyl-CoA <=> (S)-Hydroxyhexanoyl-CoA. (S)-Hydroxyhexanoyl-CoA <=> trans-Hex-2-enoyl-CoA + H2O (R04749, EC 4.2.1.17). Catalysed by enoyl-CoA hydratase: KR76_09330; 3-hydroxyacyl-CoA dehydrogenase / enoyl-CoA hydratase / 3-hydroxybutyryl-CoA epimerase: KR76_00685.
23) (S)-Hydroxyhexanoyl-CoA <=> 3-Oxohexanoyl-CoA. (S)-Hydroxyhexanoyl-CoA + NAD+ <=> 3-Oxohexanoyl-CoA + NADH + H+ (R04748, EC 1.1.1.35). Catalysed by 3-hydroxyacyl-CoA dehydrogenase / enoyl-CoA hydratase / 3-hydroxybutyryl-CoA epimerase: KR76_00685.
24) 3-Oxohexanoyl-CoA <=> Butanoyl-CoA + Acetyl-CoA. Acetyl-CoA + Butanoyl-CoA <=> CoA + 3-Oxohexanoyl-CoA (R01177, EC 2.3.1.16, 2.3.1.9). Catalysed by acetyl-CoA C-acetyltransferase: KR76_00410, KR76_00495, KR76_14285; acetyl-CoA acyltransferase: KR76_09470, KR76_14430.
25) Butanoyl-CoA <=> Crotonoyl-CoA. Butanoyl-CoA + FAD <=> FADH2 + Crotonoyl-CoA (R01175, EC 1.3.3.6, 1.3.8.7). Catalysed by acyl-CoA oxidase: KR76_03245; acyl-CoA dehydrogenase: KR76_13030, KR76_17670, KR76_22240.
26) Crotonoyl-CoA <=> (S)-3-Hydroxybutanoyl-CoA. (S)-3-Hydroxybutanoyl-CoA <=> Crotonoyl-CoA + H2O (R03026, EC 4.2.1.17). Catalysed by enoyl-CoA hydratase: KR76_09330; 3-hydroxyacyl-CoA dehydrogenase / enoyl-CoA hydratase / 3-hydroxybutyryl-CoA epimerase: KR76_00685.
27) (S)-3-Hydroxybutanoyl-CoA <=> Acetoacetyl-CoA. (S)-3-Hydroxybutanoyl-CoA + NAD+ <=> Acetoacetyl-CoA + NADH + H+ (R01975, EC 1.1.1.35). Catalysed by 3-hydroxyacyl-CoA dehydrogenase / enoyl-CoA hydratase / 3-hydroxybutyryl-CoA epimerase: KR76_00685.
28) Acetoacetyl-CoA <=> Acetyl-CoA. 2 Acetyl-CoA <=> CoA + Acetoacetyl-CoA (R00238, EC 2.3.1.16, 2.3.1.9). Catalysed by acetyl-CoA C-acetyltransferase: KR76_00410, KR76_00495, KR76_14285; acetyl-CoA acyltransferase: KR76_09470, KR76_14430.

Further reactions:
- Acetyl-[acyl-carrier protein] + Malonyl-[acyl-carrier protein] => Acetoacetyl-[acp]. Acetyl-[acyl-carrier protein] + Malonyl-[acyl-carrier protein] <=> Acetoacetyl-[acp] + CO2 + Acyl-carrier protein (R04355, EC 2.3.1.179). Catalysed by 3-oxoacyl-[acyl-carrier-protein] synthase II: KR76_18740.
- Acetoacetyl-[acp] => (3R)-3-Hydroxybutanoyl-[acyl-carrier protein]. (3R)-3-Hydroxybutanoyl-[acyl-carrier protein] + NADP+ <=> Acetoacetyl-[acp] + NADPH + H+ (R04533, EC 1.1.1.100). Catalysed by 3-oxoacyl-[acyl-carrier protein] reductase: KR76_03875, KR76_08005.
- Butyryl-[acp] + Malonyl-[acyl-carrier protein] => 3-Oxohexanoyl-[acp]. Butyryl-[acp] + Malonyl-[acyl-carrier protein] <=> 3-Oxohexanoyl-[acp] + CO2 + Acyl-carrier protein (R04952, EC 2.3.1.179). Catalysed by 3-oxoacyl-[acyl-carrier-protein] synthase II: KR76_18740.
- 3-Oxohexanoyl-[acp] => (3R)-3-Hydroxyhexanoyl-[acyl-carrier protein]. (3R)-3-Hydroxyhexanoyl-[acyl-carrier protein] + NADP+ <=> 3-Oxohexanoyl-[acp] + NADPH + H+ (R04953, EC 1.1.1.100). Catalysed by 3-oxoacyl-[acyl-carrier protein] reductase: KR76_03875, KR76_08005.
- Hexanoyl-[acp] + Malonyl-[acyl-carrier protein] => 3-Oxooctanoyl-[acp]. Hexanoyl-[acp] + Malonyl-[acyl-carrier protein] <=> 3-Oxooctanoyl-[acp] + CO2 + Acyl-carrier protein (R04957, EC 2.3.1.179). Catalysed by 3-oxoacyl-[acyl-carrier-protein] synthase II: KR76_18740.
- 3-Oxooctanoyl-[acp] => (3R)-3-Hydroxyoctanoyl-[acyl-carrier protein]. (3R)-3-Hydroxyoctanoyl-[acyl-carrier protein] + NADP+ <=> 3-Oxooctanoyl-[acp] + NADPH + H+ (R04536, EC 1.1.1.100). Catalysed by 3-oxoacyl-[acyl-carrier protein] reductase: KR76_03875, KR76_08005.
- Octanoyl-[acp] + Malonyl-[acyl-carrier protein] => 3-Oxodecanoyl-[acp]. Octanoyl-[acp] + Malonyl-[acyl-carrier protein] <=> 3-Oxodecanoyl-[acp] + CO2 + Acyl-carrier protein (R04960, EC 2.3.1.179). Catalysed by 3-oxoacyl-[acyl-carrier-protein] synthase II: KR76_18740.
- 3-Oxodecanoyl-[acp] => (3R)-3-Hydroxydecanoyl-[acyl-carrier protein]. (3R)-3-Hydroxydecanoyl-[acyl-carrier protein] + NADP+ <=> 3-Oxodecanoyl-[acp] + NADPH (R04534, EC 1.1.1.100). Catalysed by 3-oxoacyl-[acyl-carrier protein] reductase: KR76_03875, KR76_08005.
- Decanoyl-[acp] + Malonyl-[acyl-carrier protein] => 3-Oxododecanoyl-[acp]. Decanoyl-[acp] + Malonyl-[acyl-carrier protein] <=> 3-Oxododecanoyl-[acp] + CO2 + Acyl-carrier protein (R04963, EC 2.3.1.179). Catalysed by 3-oxoacyl-[acyl-carrier-protein] synthase II: KR76_18740.
- 3-Oxododecanoyl-[acp] => (3R)-3-Hydroxydodecanoyl-[acyl-carrier protein]. (3R)-3-Hydroxydodecanoyl-[acyl-carrier protein] + NADP+ <=> 3-Oxododecanoyl-[acp] + NADPH + H+ (R04964, EC 1.1.1.100). Catalysed by 3-oxoacyl-[acyl-carrier protein] reductase: KR76_03875, KR76_08005.
- Dodecanoyl-[acyl-carrier protein] + Malonyl-[acyl-carrier protein] => 3-Oxotetradecanoyl-[acp]. Dodecanoyl-[acyl-carrier protein] + Malonyl-[acyl-carrier protein] <=> 3-Oxotetradecanoyl-[acp] + CO2 + Acyl-carrier protein (R04726, EC 2.3.1.179). Catalysed by 3-oxoacyl-[acyl-carrier-protein] synthase II: KR76_18740.
- 3-Oxotetradecanoyl-[acp] => (3R)-3-Hydroxytetradecanoyl-[acyl-carrier protein]. (3R)-3-Hydroxytetradecanoyl-[acyl-carrier protein] + NADP+ <=> 3-Oxotetradecanoyl-[acp] + NADPH + H+ (R04566, EC 1.1.1.100). Catalysed by 3-oxoacyl-[acyl-carrier protein] reductase: KR76_03875, KR76_08005.
- Tetradecanoyl-[acp] + Malonyl-[acyl-carrier protein] => 3-Oxohexadecanoyl-[acp]. Tetradecanoyl-[acp] + Malonyl-[acyl-carrier protein] <=> 3-Oxohexadecanoyl-[acp] + CO2 + Acyl-carrier protein (R04968, EC 2.3.1.179). Catalysed by 3-oxoacyl-[acyl-carrier-protein] synthase II: KR76_18740.
- 3-Oxohexadecanoyl-[acp] => (3R)-3-Hydroxypalmitoyl-[acyl-carrier protein]. (3R)-3-Hydroxypalmitoyl-[acyl-carrier protein] + NADP+ <=> 3-Oxohexadecanoyl-[acp] + NADPH + H+ (R04543, EC 1.1.1.100). Catalysed by 3-oxoacyl-[acyl-carrier protein] reductase: KR76_03875, KR76_08005.
- (6Z,9Z,12Z,15Z,18Z,21Z)-Tetracosahexaenoyl-CoA => (2E,6Z,9Z,12Z,15Z,18Z,21Z)-Tetracosaheptaenoyl-CoA. (6Z,9Z,12Z,15Z,18Z,21Z)-Tetracosahexaenoyl-CoA + Oxygen <=> (2E,6Z,9Z,12Z,15Z,18Z,21Z)-Tetracosaheptaenoyl-CoA + Hydrogen peroxide (R07934, EC 1.3.3.6). Catalysed by acyl-CoA oxidase: KR76_03245.
- (6Z,9Z,12Z,15Z,18Z)-Tetracosapentaenoyl-CoA => (2E,6Z,9Z,12Z,15Z,18Z)-Tetracosahexaenoyl-CoA. (6Z,9Z,12Z,15Z,18Z)-Tetracosapentaenoyl-CoA + Oxygen <=> (2E,6Z,9Z,12Z,15Z,18Z)-Tetracosahexaenoyl-CoA + Hydrogen peroxide (R07950, EC 1.3.3.6). Catalysed by acyl-CoA oxidase: KR76_03245.
- Acetyl-CoA => Malonyl-CoA. ATP + Acetyl-CoA + HCO3- <=> ADP + Orthophosphate + Malonyl-CoA (R00742, EC 6.4.1.2). Catalysed by acetyl-CoA/propionyl-CoA carboxylase carboxyl transferase subunit: KR76_18745.
- Hexadecanoic acid => Palmitoyl-CoA. ATP + Hexadecanoic acid + CoA <=> AMP + Palmitoyl-CoA + Diphosphate (R01280, EC 6.2.1.3). Catalysed by long-chain-fatty-acid---CoA ligase: KR76_00905, KR76_03625, KR76_05675, KR76_09810, KR76_11075, KR76_11785, KR76_17545, KR76_23425.
- Hexadecanoyl-[acp] => 3-Oxostearoyl-[acp]. Hexadecanoyl-[acp] + Malonyl-[acyl-carrier protein] <=> 3-Oxostearoyl-[acp] + Acyl-carrier protein + CO2 (R07762, EC 2.3.1.179). Catalysed by 3-oxoacyl-[acyl-carrier-protein] synthase II: KR76_18740.
- 3-Oxostearoyl-[acp] => (3R)-3-Hydroxyoctadecanoyl-[acyl-carrier protein]. 3-Oxostearoyl-[acp] + NADPH + H+ <=> (3R)-3-Hydroxyoctadecanoyl-[acyl-carrier protein] + NADP+ (R07763, EC 1.1.1.100). Catalysed by 3-oxoacyl-[acyl-carrier protein] reductase: KR76_03875, KR76_08005.
- Links Stearoyl-CoA and Oleoyl-CoA. Stearoyl-CoA + 2 Ferrocytochrome b5 + Oxygen + 2 H+ <=> Oleoyl-CoA + 2 Ferricytochrome b5 + 2 H2O (R02222, EC 1.14.19.1). Catalysed by stearoyl-CoA desaturase (Delta-9 desaturase): KR76_08135.

Modules complete in this genome:
- beta-Oxidation, acyl-CoA synthesis (M00086)
- beta-Oxidation (M00087)
